Metabolic pathways - Neobacillus cucumis (part 1 of 9)
KEGG pathway ncm01100
Organism: Neobacillus cucumis (Prokaryotes > Bacteria > Bacilli > Neobacillus)
Derived from the reference map by orthology, which does not show that the pathway is active here.
Only part of this genome's gene assignments is listed here.
Class: Pathway map

Fatty acid biosynthesis, elongation (module M00083, complete in this genome)
(1) Acetyl-[acyl-carrier protein] + Malonyl-[acyl-carrier protein] <=> Acetoacetyl-[acp]. Acetyl-[acyl-carrier protein] + Malonyl-[acyl-carrier protein] <=> Acetoacetyl-[acp] + CO2 + Acyl-carrier protein (R04355, EC 2.3.1.179). Catalysed by 3-oxoacyl-[acyl-carrier-protein] synthase II: fabF (QNK12_06820), fabF (QNK12_30960).
(2) Acetoacetyl-[acp] <=> (3R)-3-Hydroxybutanoyl-[acyl-carrier protein]. (3R)-3-Hydroxybutanoyl-[acyl-carrier protein] + NADP+ <=> Acetoacetyl-[acp] + NADPH + H+ (R04533, EC 1.1.1.100). Catalysed by 3-oxoacyl-[acyl-carrier protein] reductase: QNK12_08140, fabG (QNK12_08935), QNK12_09250, fabG (QNK12_10335), QNK12_11745, QNK12_11905, QNK12_13965, QNK12_13970, QNK12_18735, QNK12_18830, QNK12_21225, QNK12_28800.
(3) (3R)-3-Hydroxybutanoyl-[acyl-carrier protein] <=> But-2-enoyl-[acyl-carrier protein]. (3R)-3-Hydroxybutanoyl-[acyl-carrier protein] <=> But-2-enoyl-[acyl-carrier protein] + H2O (R04428, EC 4.2.1.59). Catalysed by 3-hydroxyacyl-[acyl-carrier-protein] dehydratase: fabZ (QNK12_29870).
(4) But-2-enoyl-[acyl-carrier protein] <=> Butyryl-[acp]. Butyryl-[acp] + NAD+ <=> But-2-enoyl-[acyl-carrier protein] + NADH + H+ (R04429, EC 1.3.1.9). Catalysed by enoyl-[acyl-carrier protein] reductase I: fabI (QNK12_06975); enoyl-[acyl-carrier protein] reductase II: QNK12_10475, QNK12_18810. Alternatively: Butyryl-[acp] + NADP+ <=> But-2-enoyl-[acyl-carrier protein] + NADPH + H+ (R04430, EC 1.3.1.10, 1.3.1.104). Catalysed by enoyl-[acyl-carrier protein] reductase I: fabI; enoyl-[acyl-carrier protein] reductase III: fabL (QNK12_05235).
(5) Butyryl-[acp] + Malonyl-[acyl-carrier protein] <=> 3-Oxohexanoyl-[acp]. Butyryl-[acp] + Malonyl-[acyl-carrier protein] <=> 3-Oxohexanoyl-[acp] + CO2 + Acyl-carrier protein (R04952, EC 2.3.1.179). Catalysed by 3-oxoacyl-[acyl-carrier-protein] synthase II: fabF.
(6) 3-Oxohexanoyl-[acp] <=> (3R)-3-Hydroxyhexanoyl-[acyl-carrier protein]. (3R)-3-Hydroxyhexanoyl-[acyl-carrier protein] + NADP+ <=> 3-Oxohexanoyl-[acp] + NADPH + H+ (R04953, EC 1.1.1.100). Catalysed by 3-oxoacyl-[acyl-carrier protein] reductase: QNK12_08140, fabG, QNK12_09250, QNK12_11745, QNK12_11905, QNK12_13965, QNK12_13970, QNK12_18735, QNK12_18830, QNK12_21225, QNK12_28800.
(7) (3R)-3-Hydroxyhexanoyl-[acyl-carrier protein] <=> trans-Hex-2-enoyl-[acp]. (3R)-3-Hydroxyhexanoyl-[acyl-carrier protein] <=> trans-Hex-2-enoyl-[acp] + H2O (R04954, EC 4.2.1.59). Catalysed by 3-hydroxyacyl-[acyl-carrier-protein] dehydratase: fabZ.
(8) trans-Hex-2-enoyl-[acp] <=> Hexanoyl-[acp]. Hexanoyl-[acp] + NAD+ <=> trans-Hex-2-enoyl-[acp] + NADH + H+ (R04955, EC 1.3.1.9). Catalysed by enoyl-[acyl-carrier protein] reductase I: fabI; enoyl-[acyl-carrier protein] reductase II: QNK12_10475, QNK12_18810. Alternatively: Hexanoyl-[acp] + NADP+ <=> trans-Hex-2-enoyl-[acp] + NADPH + H+ (R04956, EC 1.3.1.10, 1.3.1.104). Catalysed by enoyl-[acyl-carrier protein] reductase I: fabI; enoyl-[acyl-carrier protein] reductase III: fabL.
(9) Hexanoyl-[acp] + Malonyl-[acyl-carrier protein] <=> 3-Oxooctanoyl-[acp]. Hexanoyl-[acp] + Malonyl-[acyl-carrier protein] <=> 3-Oxooctanoyl-[acp] + CO2 + Acyl-carrier protein (R04957, EC 2.3.1.179). Catalysed by 3-oxoacyl-[acyl-carrier-protein] synthase II: fabF.
(10) 3-Oxooctanoyl-[acp] <=> (3R)-3-Hydroxyoctanoyl-[acyl-carrier protein]. (3R)-3-Hydroxyoctanoyl-[acyl-carrier protein] + NADP+ <=> 3-Oxooctanoyl-[acp] + NADPH + H+ (R04536, EC 1.1.1.100). Catalysed by 3-oxoacyl-[acyl-carrier protein] reductase: QNK12_08140, fabG, QNK12_09250, QNK12_11745, QNK12_11905, QNK12_13965, QNK12_13970, QNK12_18735, QNK12_18830, QNK12_21225, QNK12_28800.
(11) (3R)-3-Hydroxyoctanoyl-[acyl-carrier protein] <=> trans-Oct-2-enoyl-[acp]. (3R)-3-Hydroxyoctanoyl-[acyl-carrier protein] <=> trans-Oct-2-enoyl-[acp] + H2O (R04537, EC 4.2.1.59). Catalysed by 3-hydroxyacyl-[acyl-carrier-protein] dehydratase: fabZ.
(12) trans-Oct-2-enoyl-[acp] <=> Octanoyl-[acp]. Octanoyl-[acp] + NAD+ <=> trans-Oct-2-enoyl-[acp] + NADH + H+ (R04958, EC 1.3.1.9). Catalysed by enoyl-[acyl-carrier protein] reductase I: fabI; enoyl-[acyl-carrier protein] reductase II: QNK12_10475, QNK12_18810. Alternatively: Octanoyl-[acp] + NADP+ <=> trans-Oct-2-enoyl-[acp] + NADPH + H+ (R04959, EC 1.3.1.10, 1.3.1.104). Catalysed by enoyl-[acyl-carrier protein] reductase I: fabI; enoyl-[acyl-carrier protein] reductase III: fabL.
(13) Octanoyl-[acp] + Malonyl-[acyl-carrier protein] <=> 3-Oxodecanoyl-[acp]. Octanoyl-[acp] + Malonyl-[acyl-carrier protein] <=> 3-Oxodecanoyl-[acp] + CO2 + Acyl-carrier protein (R04960, EC 2.3.1.179). Catalysed by 3-oxoacyl-[acyl-carrier-protein] synthase II: fabF.
(14) 3-Oxodecanoyl-[acp] <=> (3R)-3-Hydroxydecanoyl-[acyl-carrier protein]. (3R)-3-Hydroxydecanoyl-[acyl-carrier protein] + NADP+ <=> 3-Oxodecanoyl-[acp] + NADPH (R04534, EC 1.1.1.100). Catalysed by 3-oxoacyl-[acyl-carrier protein] reductase: QNK12_08140, fabG, QNK12_09250, QNK12_11745, QNK12_11905, QNK12_13965, QNK12_13970, QNK12_18735, QNK12_18830, QNK12_21225, QNK12_28800.
(15) (3R)-3-Hydroxydecanoyl-[acyl-carrier protein] <=> trans-Dec-2-enoyl-[acp]. (3R)-3-Hydroxydecanoyl-[acyl-carrier protein] <=> trans-Dec-2-enoyl-[acp] + H2O (R04535, EC 4.2.1.59). Catalysed by 3-hydroxyacyl-[acyl-carrier-protein] dehydratase: fabZ.
(16) trans-Dec-2-enoyl-[acp] <=> Decanoyl-[acp]. Decanoyl-[acp] + NAD+ <=> trans-Dec-2-enoyl-[acp] + NADH + H+ (R04961, EC 1.3.1.9). Catalysed by enoyl-[acyl-carrier protein] reductase I: fabI; enoyl-[acyl-carrier protein] reductase II: QNK12_10475, QNK12_18810. Alternatively: Decanoyl-[acp] + NADP+ <=> trans-Dec-2-enoyl-[acp] + NADPH + H+ (R04962, EC 1.3.1.10, 1.3.1.104). Catalysed by enoyl-[acyl-carrier protein] reductase I: fabI; enoyl-[acyl-carrier protein] reductase III: fabL.
(17) Decanoyl-[acp] + Malonyl-[acyl-carrier protein] <=> 3-Oxododecanoyl-[acp]. Decanoyl-[acp] + Malonyl-[acyl-carrier protein] <=> 3-Oxododecanoyl-[acp] + CO2 + Acyl-carrier protein (R04963, EC 2.3.1.179). Catalysed by 3-oxoacyl-[acyl-carrier-protein] synthase II: fabF.
(18) 3-Oxododecanoyl-[acp] <=> (3R)-3-Hydroxydodecanoyl-[acyl-carrier protein]. (3R)-3-Hydroxydodecanoyl-[acyl-carrier protein] + NADP+ <=> 3-Oxododecanoyl-[acp] + NADPH + H+ (R04964, EC 1.1.1.100). Catalysed by 3-oxoacyl-[acyl-carrier protein] reductase: QNK12_08140, fabG, QNK12_09250, QNK12_11745, QNK12_11905, QNK12_13965, QNK12_13970, QNK12_18735, QNK12_18830, QNK12_21225, QNK12_28800.
(19) (3R)-3-Hydroxydodecanoyl-[acyl-carrier protein] <=> trans-Dodec-2-enoyl-[acp]. (3R)-3-Hydroxydodecanoyl-[acyl-carrier protein] <=> trans-Dodec-2-enoyl-[acp] + H2O (R04965, EC 4.2.1.59). Catalysed by 3-hydroxyacyl-[acyl-carrier-protein] dehydratase: fabZ.
(20) trans-Dodec-2-enoyl-[acp] <=> Dodecanoyl-[acyl-carrier protein]. Dodecanoyl-[acyl-carrier protein] + NAD+ <=> trans-Dodec-2-enoyl-[acp] + NADH + H+ (R04724, EC 1.3.1.9). Catalysed by enoyl-[acyl-carrier protein] reductase I: fabI; enoyl-[acyl-carrier protein] reductase II: QNK12_10475, QNK12_18810. Alternatively: Dodecanoyl-[acyl-carrier protein] + NADP+ <=> trans-Dodec-2-enoyl-[acp] + NADPH + H+ (R04725, EC 1.3.1.10, 1.3.1.104). Catalysed by enoyl-[acyl-carrier protein] reductase I: fabI; enoyl-[acyl-carrier protein] reductase III: fabL.
(21) Dodecanoyl-[acyl-carrier protein] + Malonyl-[acyl-carrier protein] <=> 3-Oxotetradecanoyl-[acp]. Dodecanoyl-[acyl-carrier protein] + Malonyl-[acyl-carrier protein] <=> 3-Oxotetradecanoyl-[acp] + CO2 + Acyl-carrier protein (R04726, EC 2.3.1.179). Catalysed by 3-oxoacyl-[acyl-carrier-protein] synthase II: fabF.
(22) 3-Oxotetradecanoyl-[acp] <=> (3R)-3-Hydroxytetradecanoyl-[acyl-carrier protein]. (3R)-3-Hydroxytetradecanoyl-[acyl-carrier protein] + NADP+ <=> 3-Oxotetradecanoyl-[acp] + NADPH + H+ (R04566, EC 1.1.1.100). Catalysed by 3-oxoacyl-[acyl-carrier protein] reductase: QNK12_08140, fabG, QNK12_09250, QNK12_11745, QNK12_11905, QNK12_13965, QNK12_13970, QNK12_18735, QNK12_18830, QNK12_21225, QNK12_28800.
(23) (3R)-3-Hydroxytetradecanoyl-[acyl-carrier protein] <=> trans-Tetradec-2-enoyl-[acp]. (3R)-3-Hydroxytetradecanoyl-[acyl-carrier protein] <=> trans-Tetradec-2-enoyl-[acp] + H2O (R04568, EC 4.2.1.59). Catalysed by 3-hydroxyacyl-[acyl-carrier-protein] dehydratase: fabZ.
(24) trans-Tetradec-2-enoyl-[acp] <=> Tetradecanoyl-[acp]. Tetradecanoyl-[acp] + NAD+ <=> trans-Tetradec-2-enoyl-[acp] + NADH + H+ (R04966, EC 1.3.1.9). Catalysed by enoyl-[acyl-carrier protein] reductase I: fabI; enoyl-[acyl-carrier protein] reductase II: QNK12_10475, QNK12_18810. Alternatively: Tetradecanoyl-[acp] + NADP+ <=> trans-Tetradec-2-enoyl-[acp] + NADPH + H+ (R04967, EC 1.3.1.10, 1.3.1.104). Catalysed by enoyl-[acyl-carrier protein] reductase I: fabI; enoyl-[acyl-carrier protein] reductase III: fabL.
(25) Tetradecanoyl-[acp] + Malonyl-[acyl-carrier protein] <=> 3-Oxohexadecanoyl-[acp]. Tetradecanoyl-[acp] + Malonyl-[acyl-carrier protein] <=> 3-Oxohexadecanoyl-[acp] + CO2 + Acyl-carrier protein (R04968, EC 2.3.1.179). Catalysed by 3-oxoacyl-[acyl-carrier-protein] synthase II: fabF.
(26) 3-Oxohexadecanoyl-[acp] <=> (3R)-3-Hydroxypalmitoyl-[acyl-carrier protein]. (3R)-3-Hydroxypalmitoyl-[acyl-carrier protein] + NADP+ <=> 3-Oxohexadecanoyl-[acp] + NADPH + H+ (R04543, EC 1.1.1.100). Catalysed by 3-oxoacyl-[acyl-carrier protein] reductase: QNK12_08140, fabG, QNK12_09250, QNK12_11745, QNK12_11905, QNK12_13965, QNK12_13970, QNK12_18735, QNK12_18830, QNK12_21225, QNK12_28800.
(27) (3R)-3-Hydroxypalmitoyl-[acyl-carrier protein] <=> trans-Hexadec-2-enoyl-[acp]. (3R)-3-Hydroxypalmitoyl-[acyl-carrier protein] <=> trans-Hexadec-2-enoyl-[acp] + H2O (R04544, EC 4.2.1.59). Catalysed by 3-hydroxyacyl-[acyl-carrier-protein] dehydratase: fabZ.
(28) trans-Hexadec-2-enoyl-[acp] <=> Hexadecanoyl-[acp]. Hexadecanoyl-[acp] + NAD+ <=> trans-Hexadec-2-enoyl-[acp] + NADH + H+ (R04969, EC 1.3.1.9). Catalysed by enoyl-[acyl-carrier protein] reductase I: fabI; enoyl-[acyl-carrier protein] reductase II: QNK12_10475, QNK12_18810. Alternatively: Hexadecanoyl-[acp] + NADP+ <=> trans-Hexadec-2-enoyl-[acp] + NADPH + H+ (R04970, EC 1.3.1.10, 1.3.1.104). Catalysed by enoyl-[acyl-carrier protein] reductase I: fabI; enoyl-[acyl-carrier protein] reductase III: fabL.

beta-Oxidation (module M00087, complete in this genome)
(1) Palmitoyl-CoA <=> trans-Hexadec-2-enoyl-CoA. Palmitoyl-CoA + FAD <=> trans-Hexadec-2-enoyl-CoA + FADH2 (R01279, EC 1.3.8.7). Catalysed by acyl-CoA dehydrogenase: QNK12_11900, QNK12_14130, QNK12_18880, QNK12_18910, QNK12_20140.
(2) trans-Hexadec-2-enoyl-CoA <=> (S)-3-Hydroxyhexadecanoyl-CoA. (S)-3-Hydroxyhexadecanoyl-CoA <=> trans-Hexadec-2-enoyl-CoA + H2O (R04738, EC 4.2.1.17). Catalysed by enoyl-CoA hydratase: QNK12_10440; enoyl-CoA hydratase: QNK12_24060.
(3) (S)-3-Hydroxyhexadecanoyl-CoA <=> 3-Oxopalmitoyl-CoA. (S)-3-Hydroxyhexadecanoyl-CoA + NAD+ <=> 3-Oxopalmitoyl-CoA + NADH + H+ (R04737, EC 1.1.1.35). Catalysed by 3-hydroxyacyl-CoA dehydrogenase: QNK12_26380.
(4) 3-Oxopalmitoyl-CoA <=> Tetradecanoyl-CoA + Acetyl-CoA. Tetradecanoyl-CoA + Acetyl-CoA <=> CoA + 3-Oxopalmitoyl-CoA (R03991, EC 2.3.1.16). Catalysed by acetyl-CoA acyltransferase: QNK12_03760, QNK12_26375.
(5) Tetradecanoyl-CoA <=> trans-Tetradec-2-enoyl-CoA. Tetradecanoyl-CoA + FAD <=> trans-Tetradec-2-enoyl-CoA + FADH2 (R03990, EC 1.3.8.7). Catalysed by acyl-CoA dehydrogenase: QNK12_11900, QNK12_14130, QNK12_18880, QNK12_18910, QNK12_20140.
(6) trans-Tetradec-2-enoyl-CoA <=> (S)-3-Hydroxytetradecanoyl-CoA. (S)-3-Hydroxytetradecanoyl-CoA <=> trans-Tetradec-2-enoyl-CoA + H2O (R04740, EC 4.2.1.17). Catalysed by enoyl-CoA hydratase: QNK12_10440; enoyl-CoA hydratase: QNK12_24060.
(7) (S)-3-Hydroxytetradecanoyl-CoA <=> 3-Oxotetradecanoyl-CoA. (S)-3-Hydroxytetradecanoyl-CoA + NAD+ <=> 3-Oxotetradecanoyl-CoA + NADH (R04739, EC 1.1.1.35). Catalysed by 3-hydroxyacyl-CoA dehydrogenase: QNK12_26380.
(8) 3-Oxotetradecanoyl-CoA <=> Lauroyl-CoA + Acetyl-CoA. Lauroyl-CoA + Acetyl-CoA <=> CoA + 3-Oxotetradecanoyl-CoA (R03858, EC 2.3.1.16). Catalysed by acetyl-CoA acyltransferase: QNK12_03760, QNK12_26375.
(9) Lauroyl-CoA <=> 2-trans-Dodecenoyl-CoA. Lauroyl-CoA + FAD <=> 2-trans-Dodecenoyl-CoA + FADH2 (R03857, EC 1.3.8.7). Catalysed by acyl-CoA dehydrogenase: QNK12_11900, QNK12_14130, QNK12_18880, QNK12_18910, QNK12_20140.
(10) 2-trans-Dodecenoyl-CoA <=> (S)-3-Hydroxydodecanoyl-CoA. (S)-3-Hydroxydodecanoyl-CoA <=> 2-trans-Dodecenoyl-CoA + H2O (R04170, EC 4.2.1.17). Catalysed by enoyl-CoA hydratase: QNK12_10440; enoyl-CoA hydratase: QNK12_24060.
(11) (S)-3-Hydroxydodecanoyl-CoA <=> 3-Oxododecanoyl-CoA. (S)-3-Hydroxydodecanoyl-CoA + NAD+ <=> 3-Oxododecanoyl-CoA + NADH + H+ (R04741, EC 1.1.1.35). Catalysed by 3-hydroxyacyl-CoA dehydrogenase: QNK12_26380.
(12) 3-Oxododecanoyl-CoA <=> Decanoyl-CoA + Acetyl-CoA. Decanoyl-CoA + Acetyl-CoA <=> CoA + 3-Oxododecanoyl-CoA (R04742, EC 2.3.1.16). Catalysed by acetyl-CoA acyltransferase: QNK12_03760, QNK12_26375.
(13) Decanoyl-CoA <=> trans-Dec-2-enoyl-CoA. Decanoyl-CoA + FAD <=> trans-Dec-2-enoyl-CoA + FADH2 (R04754, EC 1.3.8.7). Catalysed by acyl-CoA dehydrogenase: QNK12_11900, QNK12_14130, QNK12_18880, QNK12_18910, QNK12_20140.
(14) trans-Dec-2-enoyl-CoA <=> (S)-Hydroxydecanoyl-CoA. (S)-Hydroxydecanoyl-CoA <=> trans-Dec-2-enoyl-CoA + H2O (R04744, EC 4.2.1.17). Catalysed by enoyl-CoA hydratase: QNK12_10440; enoyl-CoA hydratase: QNK12_24060.
(15) (S)-Hydroxydecanoyl-CoA <=> 3-Oxodecanoyl-CoA. (S)-Hydroxydecanoyl-CoA + NAD+ <=> 3-Oxodecanoyl-CoA + NADH + H+ (R04743, EC 1.1.1.35). Catalysed by 3-hydroxyacyl-CoA dehydrogenase: QNK12_26380.
(16) 3-Oxodecanoyl-CoA <=> Octanoyl-CoA + Acetyl-CoA. Octanoyl-CoA + Acetyl-CoA <=> CoA + 3-Oxodecanoyl-CoA (R03778, EC 2.3.1.16). Catalysed by acetyl-CoA acyltransferase: QNK12_03760, QNK12_26375.
(17) Octanoyl-CoA <=> trans-Oct-2-enoyl-CoA. Octanoyl-CoA + FAD <=> trans-Oct-2-enoyl-CoA + FADH2 (R03777, EC 1.3.8.7). Catalysed by acyl-CoA dehydrogenase: QNK12_11900, QNK12_14130, QNK12_18880, QNK12_18910, QNK12_20140.
(18) trans-Oct-2-enoyl-CoA <=> (S)-3-Hydroxyoctanoyl-CoA. (S)-3-Hydroxyoctanoyl-CoA <=> trans-Oct-2-enoyl-CoA + H2O (R04746, EC 4.2.1.17). Catalysed by enoyl-CoA hydratase: QNK12_10440; enoyl-CoA hydratase: QNK12_24060.
(19) (S)-3-Hydroxyoctanoyl-CoA <=> 3-Oxooctanoyl-CoA. (S)-3-Hydroxyoctanoyl-CoA + NAD+ <=> 3-Oxooctanoyl-CoA + NADH + H+ (R04745, EC 1.1.1.35). Catalysed by 3-hydroxyacyl-CoA dehydrogenase: QNK12_26380.
(20) 3-Oxooctanoyl-CoA <=> Hexanoyl-CoA + Acetyl-CoA. Hexanoyl-CoA + Acetyl-CoA <=> CoA + 3-Oxooctanoyl-CoA (R04747, EC 2.3.1.16). Catalysed by acetyl-CoA acyltransferase: QNK12_03760, QNK12_26375.
(21) Hexanoyl-CoA <=> trans-Hex-2-enoyl-CoA. Hexanoyl-CoA + FAD <=> trans-Hex-2-enoyl-CoA + FADH2 (R04751, EC 1.3.8.1, 1.3.8.7). Catalysed by butyryl-CoA dehydrogenase: QNK12_20695, QNK12_29800, QNK12_30410; acyl-CoA dehydrogenase: QNK12_11900, QNK12_14130, QNK12_18880, QNK12_18910, QNK12_20140.
(22) trans-Hex-2-enoyl-CoA <=> (S)-Hydroxyhexanoyl-CoA. (S)-Hydroxyhexanoyl-CoA <=> trans-Hex-2-enoyl-CoA + H2O (R04749, EC 4.2.1.17). Catalysed by enoyl-CoA hydratase: QNK12_10440.
(23) (S)-Hydroxyhexanoyl-CoA <=> 3-Oxohexanoyl-CoA. (S)-Hydroxyhexanoyl-CoA + NAD+ <=> 3-Oxohexanoyl-CoA + NADH + H+ (R04748, EC 1.1.1.35). Catalysed by 3-hydroxyacyl-CoA dehydrogenase: QNK12_26380.
(24) 3-Oxohexanoyl-CoA <=> Butanoyl-CoA + Acetyl-CoA. Acetyl-CoA + Butanoyl-CoA <=> CoA + 3-Oxohexanoyl-CoA (R01177, EC 2.3.1.16, 2.3.1.9). Catalysed by acetyl-CoA C-acetyltransferase: QNK12_03320, QNK12_07770, QNK12_10330, QNK12_13985, QNK12_18865, QNK12_18925, QNK12_19900, QNK12_20605, QNK12_30425; acetyl-CoA acyltransferase: QNK12_03760, QNK12_26375.
(25) Butanoyl-CoA <=> Crotonoyl-CoA. Butanoyl-CoA + FAD <=> FADH2 + Crotonoyl-CoA (R01175, EC 1.3.8.1, 1.3.8.7). Catalysed by butyryl-CoA dehydrogenase: QNK12_20695, QNK12_29800, QNK12_30410; acyl-CoA dehydrogenase: QNK12_11900, QNK12_14130, QNK12_18880, QNK12_18910, QNK12_20140.
(26) Crotonoyl-CoA <=> (S)-3-Hydroxybutanoyl-CoA. (S)-3-Hydroxybutanoyl-CoA <=> Crotonoyl-CoA + H2O (R03026, EC 4.2.1.150, 4.2.1.17). Catalysed by enoyl-CoA hydratase: QNK12_10440; short-chain-enoyl-CoA hydratase: QNK12_10305, QNK12_10465, QNK12_19335, QNK12_19910; enoyl-CoA hydratase: QNK12_24060.
(27) (S)-3-Hydroxybutanoyl-CoA <=> Acetoacetyl-CoA. (S)-3-Hydroxybutanoyl-CoA + NAD+ <=> Acetoacetyl-CoA + NADH + H+ (R01975, EC 1.1.1.35). Catalysed by 3-hydroxyacyl-CoA dehydrogenase: QNK12_26380.
(28) Acetoacetyl-CoA <=> Acetyl-CoA. 2 Acetyl-CoA <=> CoA + Acetoacetyl-CoA (R00238, EC 2.3.1.16, 2.3.1.9). Catalysed by acetyl-CoA C-acetyltransferase: QNK12_03320, QNK12_07770, QNK12_10330, QNK12_13985, QNK12_18865, QNK12_18925, QNK12_19900, QNK12_20605, QNK12_30425; acetyl-CoA acyltransferase: QNK12_03760, QNK12_26375.

Tetrahydrofolate biosynthesis, GTP => THF (module M00126, complete in this genome)
(1) GTP <=> Formamidopyrimidine nucleoside triphosphate. GTP + H2O <=> Formamidopyrimidine nucleoside triphosphate (R00428, EC 3.5.4.16). Catalysed by GTP cyclohydrolase IA: folE (QNK12_22020).
(2) Formamidopyrimidine nucleoside triphosphate <=> 2,5-Diaminopyrimidine nucleoside triphosphate. Formamidopyrimidine nucleoside triphosphate + H2O <=> 2,5-Diaminopyrimidine nucleoside triphosphate + Formate (R05046, EC 3.5.4.16). Catalysed by GTP cyclohydrolase IA: folE.
(3) 2,5-Diaminopyrimidine nucleoside triphosphate <=> 2,5-Diamino-6-(5'-triphosphoryl-3',4'-trihydroxy-2'-oxopentyl)-amino-4-oxopyrimidine (R05048, EC 3.5.4.16). Catalysed by GTP cyclohydrolase IA: folE.
(4) 2,5-Diamino-6-(5'-triphosphoryl-3',4'-trihydroxy-2'-oxopentyl)-amino-4-oxopyrimidine <=> 7,8-Dihydroneopterin 3'-triphosphate. 7,8-Dihydroneopterin 3'-triphosphate + H2O <=> 2,5-Diamino-6-(5'-triphosphoryl-3',4'-trihydroxy-2'-oxopentyl)-amino-4-oxopyrimidine (R04639, EC 3.5.4.16). Catalysed by GTP cyclohydrolase IA: folE.
(5) 7,8-Dihydroneopterin 3'-triphosphate <=> Dihydroneopterin phosphate. Reaction R04638.
(6) Dihydroneopterin phosphate <=> 7,8-Dihydroneopterin. Reaction R04621.
* Alternative to steps 5-6: 7,8-Dihydroneopterin 3'-triphosphate <=> 7,8-Dihydroneopterin. 7,8-Dihydroneopterin 3'-triphosphate + 3 H2O <=> 7,8-Dihydroneopterin + 3 Orthophosphate (R04620, EC 3.1.3.1). Catalysed by alkaline phosphatase: QNK12_02985.
(7) 7,8-Dihydroneopterin <=> 6-(Hydroxymethyl)-7,8-dihydropterin. 7,8-Dihydroneopterin <=> Glycolaldehyde + 6-(Hydroxymethyl)-7,8-dihydropterin (R03504, EC 4.1.2.25). Catalysed by 7,8-dihydroneopterin aldolase/epimerase/oxygenase: folB (QNK12_00410).
(8) 6-(Hydroxymethyl)-7,8-dihydropterin <=> 6-Hydroxymethyl-7,8-dihydropterin diphosphate. ATP + 6-(Hydroxymethyl)-7,8-dihydropterin <=> AMP + 6-Hydroxymethyl-7,8-dihydropterin diphosphate (R03503, EC 2.7.6.3). Catalysed by 2-amino-4-hydroxy-6-hydroxymethyldihydropteridine diphosphokinase: folK (QNK12_00415).
(9) From the product of step 7: 6-(Hydroxymethyl)-7,8-dihydropterin <=> Dihydropteroate. 6-(Hydroxymethyl)-7,8-dihydropterin + 4-Aminobenzoate <=> Dihydropteroate + H2O (R03066, EC 2.5.1.15). Catalysed by dihydropteroate synthase: folP (QNK12_00405).
(10) From the product of step 8: 6-Hydroxymethyl-7,8-dihydropterin diphosphate <=> Dihydropteroate. 6-Hydroxymethyl-7,8-dihydropterin diphosphate + 4-Aminobenzoate <=> Diphosphate + Dihydropteroate (R03067, EC 2.5.1.15). Catalysed by dihydropteroate synthase: folP.
(11) Dihydropteroate <=> Dihydrofolate. ATP + Dihydropteroate + L-Glutamate <=> ADP + Orthophosphate + Dihydrofolate (R02237, EC 6.3.2.12, 6.3.2.17). Catalysed by dihydrofolate synthase / folylpolyglutamate synthase: QNK12_23875.
(12) Dihydrofolate <=> Tetrahydrofolate. Tetrahydrofolate + NAD+ <=> Dihydrofolate + NADH + H+ (R00936, EC 1.5.1.3). Catalysed by dihydrofolate reductase: QNK12_21445. Alternatively: Tetrahydrofolate + NADP+ <=> Dihydrofolate + NADPH + H+ (R00939, EC 1.5.1.3). Catalysed by dihydrofolate reductase: QNK12_21445.

Pentose phosphate pathway (Pentose phosphate cycle) (module M00004, complete in this genome)
(1) beta-D-Glucose 6-phosphate <=> D-Glucono-1,5-lactone 6-phosphate. beta-D-Glucose 6-phosphate + NADP+ <=> D-Glucono-1,5-lactone 6-phosphate + NADPH + H+ (R02736, EC 1.1.1.363, 1.1.1.49). Catalysed by glucose-6-phosphate 1-dehydrogenase: zwf (QNK12_22125), zwf (QNK12_22535). Alternatively: beta-D-Glucose 6-phosphate + NAD+ <=> D-Glucono-1,5-lactone 6-phosphate + NADH + H+ (R10907, EC 1.1.1.363). Catalysed by glucose-6-phosphate 1-dehydrogenase: zwf.
(2) D-Glucono-1,5-lactone 6-phosphate <=> 6-Phospho-D-gluconate. D-Glucono-1,5-lactone 6-phosphate + H2O <=> 6-Phospho-D-gluconate (R02035, EC 3.1.1.31). Catalysed by 6-phosphogluconolactonase: QNK12_03010, QNK12_25515.
(3) 6-Phospho-D-gluconate <=> D-Ribulose 5-phosphate. 6-Phospho-D-gluconate + NADP+ <=> D-Ribulose 5-phosphate + CO2 + NADPH + H+ (R01528, EC 1.1.1.44). Catalysed by 6-phosphogluconate dehydrogenase: gndA (QNK12_05625), gndA (QNK12_22115), gndA (QNK12_26110). Alternatively: 6-Phospho-D-gluconate + NAD+ <=> D-Ribulose 5-phosphate + CO2 + NADH + H+ (R10221, EC 1.1.1.343). Catalysed by 6-phosphogluconate dehydrogenase: gndA.
(4) D-Ribulose 5-phosphate <=> D-Xylulose 5-phosphate (R01529, EC 5.1.3.1). Catalysed by ribulose-phosphate 3-epimerase: rpe (QNK12_08875).
(5) From the product of step 3: D-Ribulose 5-phosphate <=> D-Ribose 5-phosphate. D-Ribose 5-phosphate <=> D-Ribulose 5-phosphate (R01056, EC 5.3.1.6). Catalysed by ribose 5-phosphate isomerase A: rpiA (QNK12_18515); ribose 5-phosphate isomerase B: rpiB (QNK12_17310), rpiB (QNK12_30290).
(6) D-Ribose 5-phosphate + D-Xylulose 5-phosphate <=> Sedoheptulose 7-phosphate + D-Glyceraldehyde 3-phosphate. Sedoheptulose 7-phosphate + D-Glyceraldehyde 3-phosphate <=> D-Ribose 5-phosphate + D-Xylulose 5-phosphate (R01641, EC 2.2.1.1). Catalysed by transketolase: QNK12_07080, QNK12_07085, tkt (QNK12_09800), tkt (QNK12_27965), tkt (QNK12_28255).
(7) Sedoheptulose 7-phosphate + D-Glyceraldehyde 3-phosphate <=> D-Erythrose 4-phosphate + D-Fructose 6-phosphate (R08575, EC 2.2.1.2). Catalysed by transaldolase: fsa (QNK12_18510), fsa (QNK12_30360).
(8) D-Erythrose 4-phosphate + D-Xylulose 5-phosphate <=> D-Fructose 6-phosphate + D-Glyceraldehyde 3-phosphate. D-Fructose 6-phosphate + D-Glyceraldehyde 3-phosphate <=> D-Erythrose 4-phosphate + D-Xylulose 5-phosphate (R01067, EC 2.2.1.1). Catalysed by transketolase: QNK12_07080, QNK12_07085, tkt.
(9) D-Fructose 6-phosphate <=> alpha-D-Glucose 6-phosphate. alpha-D-Glucose 6-phosphate <=> D-Fructose 6-phosphate (R13199, EC 5.3.1.9). Catalysed by glucose-6-phosphate isomerase: QNK12_22120, QNK12_26070.
(10) alpha-D-Glucose 6-phosphate <=> beta-D-Glucose 6-phosphate (R02739, EC 5.3.1.9). Catalysed by glucose-6-phosphate isomerase: QNK12_22120, QNK12_26070.

Valine/isoleucine biosynthesis, pyruvate => valine / 2-oxobutanoate => isoleucine (module M00019, complete in this genome)
(1) Pyruvate <=> (S)-2-Acetolactate. (S)-2-Acetolactate + CO2 <=> 2 Pyruvate (R00226, EC 2.2.1.6). Catalysed by acetolactate synthase I/II/III large subunit: ilvB (QNK12_01925), ilvB (QNK12_03650), QNK12_04960, QNK12_07095, QNK12_10885, QNK12_19615, QNK12_25310; acetolactate synthase I/III small subunit: ilvN (QNK12_03645).
(2) (S)-2-Acetolactate <=> 3-Hydroxy-3-methyl-2-oxobutanoic acid (R05071, EC 1.1.1.86). Catalysed by ketol-acid reductoisomerase: ilvC (QNK12_03640).
(3) 3-Hydroxy-3-methyl-2-oxobutanoic acid => (R)-2,3-Dihydroxy-3-methylbutanoate. (R)-2,3-Dihydroxy-3-methylbutanoate + NADP+ <=> 3-Hydroxy-3-methyl-2-oxobutanoic acid + NADPH + H+ (R04440, EC 1.1.1.86). Catalysed by ketol-acid reductoisomerase: ilvC.
* Alternative to steps 2-3: (S)-2-Acetolactate => (R)-2,3-Dihydroxy-3-methylbutanoate. (R)-2,3-Dihydroxy-3-methylbutanoate + NADP+ <=> (S)-2-Acetolactate + NADPH + H+ (R04439, EC 1.1.1.86). Catalysed by ketol-acid reductoisomerase: ilvC.
(4) (R)-2,3-Dihydroxy-3-methylbutanoate <=> 3-Methyl-2-oxobutanoic acid. (R)-2,3-Dihydroxy-3-methylbutanoate <=> 3-Methyl-2-oxobutanoic acid + H2O (R04441, EC 4.2.1.9). Catalysed by dihydroxy-acid dehydratase: ilvD (QNK12_03655).
(5) 3-Methyl-2-oxobutanoic acid <=> L-Valine. L-Valine + 2-Oxoglutarate <=> 3-Methyl-2-oxobutanoic acid + L-Glutamate (R01214, EC 2.6.1.42). Catalysed by branched-chain amino acid aminotransferase: QNK12_04690.
(6) New starting compound: 2-Oxobutanoate <=> (S)-2-Aceto-2-hydroxybutanoate. Pyruvate + 2-Oxobutanoate <=> (S)-2-Aceto-2-hydroxybutanoate + CO2 (R08648, EC 2.2.1.6). Catalysed by acetolactate synthase I/II/III large subunit: ilvB, QNK12_04960, QNK12_07095, QNK12_10885, QNK12_19615, QNK12_25310; acetolactate synthase I/III small subunit: ilvN.
(7) (S)-2-Aceto-2-hydroxybutanoate <=> (R)-3-Hydroxy-3-methyl-2-oxopentanoate (R05069, EC 1.1.1.86). Catalysed by ketol-acid reductoisomerase: ilvC.
(8) (R)-3-Hydroxy-3-methyl-2-oxopentanoate => (R)-2,3-Dihydroxy-3-methylpentanoate. (R)-2,3-Dihydroxy-3-methylpentanoate + NADP+ <=> (R)-3-Hydroxy-3-methyl-2-oxopentanoate + NADPH + H+ (R05068, EC 1.1.1.86). Catalysed by ketol-acid reductoisomerase: ilvC.
(9) (R)-2,3-Dihydroxy-3-methylpentanoate <=> (S)-3-Methyl-2-oxopentanoic acid. (R)-2,3-Dihydroxy-3-methylpentanoate <=> (S)-3-Methyl-2-oxopentanoic acid + H2O (R05070, EC 4.2.1.9). Catalysed by dihydroxy-acid dehydratase: ilvD.
(10) (S)-3-Methyl-2-oxopentanoic acid <=> L-Isoleucine. L-Isoleucine + 2-Oxoglutarate <=> (S)-3-Methyl-2-oxopentanoic acid + L-Glutamate (R02199, EC 2.6.1.42). Catalysed by branched-chain amino acid aminotransferase: QNK12_04690.

De novo purine biosynthesis, PRPP + glutamine => IMP (module M00048, complete in this genome)
(1) 5-Phospho-alpha-D-ribose 1-diphosphate + L-Glutamine <=> 5-Phosphoribosylamine. 5-Phosphoribosylamine + Diphosphate + L-Glutamate <=> L-Glutamine + 5-Phospho-alpha-D-ribose 1-diphosphate + H2O (R01072, EC 2.4.2.14). Catalysed by amidophosphoribosyltransferase: purF (QNK12_01660), purF (QNK12_16155).
(2) 5-Phosphoribosylamine <=> 5'-Phosphoribosylglycinamide. ATP + 5-Phosphoribosylamine + Glycine <=> ADP + Orthophosphate + 5'-Phosphoribosylglycinamide (R04144, EC 6.3.4.13). Catalysed by phosphoribosylamine---glycine ligase: purD (QNK12_01680).
(3) 5'-Phosphoribosylglycinamide <=> 5'-Phosphoribosyl-N-formylglycinamide. 10-Formyltetrahydrofolate + 5'-Phosphoribosylglycinamide <=> Tetrahydrofolate + 5'-Phosphoribosyl-N-formylglycinamide (R04325, EC 2.1.2.2). Catalysed by phosphoribosylglycinamide formyltransferase 1: purN (QNK12_01670).
(4) 5'-Phosphoribosyl-N-formylglycinamide <=> 2-(Formamido)-N1-(5'-phosphoribosyl)acetamidine. ATP + 5'-Phosphoribosyl-N-formylglycinamide + L-Glutamine + H2O <=> ADP + Orthophosphate + 2-(Formamido)-N1-(5'-phosphoribosyl)acetamidine + L-Glutamate (R04463, EC 6.3.5.3). Catalysed by phosphoribosylformylglycinamidine synthase subunit PurS: purS (QNK12_01645); phosphoribosylformylglycinamidine synthase subunit PurQ / glutaminase: purQ (QNK12_01650); phosphoribosylformylglycinamidine synthase subunit PurL: purL (QNK12_01655).
(5) 2-(Formamido)-N1-(5'-phosphoribosyl)acetamidine <=> Aminoimidazole ribotide. ATP + 2-(Formamido)-N1-(5'-phosphoribosyl)acetamidine <=> ADP + Orthophosphate + Aminoimidazole ribotide (R04208, EC 6.3.3.1). Catalysed by phosphoribosylformylglycinamidine cyclo-ligase: purM (QNK12_01665).
(6) Aminoimidazole ribotide <=> 5-Carboxyamino-1-(5-phospho-D-ribosyl)imidazole. ATP + Aminoimidazole ribotide + HCO3- <=> ADP + Orthophosphate + 5-Carboxyamino-1-(5-phospho-D-ribosyl)imidazole (R07404, EC 6.3.4.18). Catalysed by 5-(carboxyamino)imidazole ribonucleotide synthase: purK (QNK12_01630).
(7) 5-Carboxyamino-1-(5-phospho-D-ribosyl)imidazole <=> 1-(5-Phospho-D-ribosyl)-5-amino-4-imidazolecarboxylate (R07405, EC 5.4.99.18). Catalysed by 5-(carboxyamino)imidazole ribonucleotide mutase: purE (QNK12_01625).
(8) 1-(5-Phospho-D-ribosyl)-5-amino-4-imidazolecarboxylate <=> 1-(5'-Phosphoribosyl)-5-amino-4-(N-succinocarboxamide)-imidazole. ATP + 1-(5-Phospho-D-ribosyl)-5-amino-4-imidazolecarboxylate + L-Aspartate <=> ADP + Orthophosphate + 1-(5'-Phosphoribosyl)-5-amino-4-(N-succinocarboxamide)-imidazole (R04591, EC 6.3.2.6). Catalysed by phosphoribosylaminoimidazole-succinocarboxamide synthase: QNK12_01640.
(9) 1-(5'-Phosphoribosyl)-5-amino-4-(N-succinocarboxamide)-imidazole <=> 1-(5'-Phosphoribosyl)-5-amino-4-imidazolecarboxamide. 1-(5'-Phosphoribosyl)-5-amino-4-(N-succinocarboxamide)-imidazole <=> Fumarate + 1-(5'-Phosphoribosyl)-5-amino-4-imidazolecarboxamide (R04559, EC 4.3.2.2). Catalysed by adenylosuccinate lyase: purB (QNK12_01635).
(10) 1-(5'-Phosphoribosyl)-5-amino-4-imidazolecarboxamide <=> 1-(5'-Phosphoribosyl)-5-formamido-4-imidazolecarboxamide. 10-Formyltetrahydrofolate + 1-(5'-Phosphoribosyl)-5-amino-4-imidazolecarboxamide <=> Tetrahydrofolate + 1-(5'-Phosphoribosyl)-5-formamido-4-imidazolecarboxamide (R04560, EC 2.1.2.3). Catalysed by phosphoribosylaminoimidazolecarboxamide formyltransferase / IMP cyclohydrolase: purH (QNK12_01675).
(11) 1-(5'-Phosphoribosyl)-5-formamido-4-imidazolecarboxamide <=> IMP. IMP + H2O <=> 1-(5'-Phosphoribosyl)-5-formamido-4-imidazolecarboxamide (R01127, EC 3.5.4.10). Catalysed by phosphoribosylaminoimidazolecarboxamide formyltransferase / IMP cyclohydrolase: purH.

Methionine salvage pathway (module M00034, complete in this genome)
(1) L-Methionine <=> S-Adenosyl-L-methionine. Orthophosphate + Diphosphate + S-Adenosyl-L-methionine <=> ATP + L-Methionine + H2O (R00177, EC 2.5.1.6). Catalysed by S-adenosylmethionine synthetase: metK (QNK12_24745).
(2) S-Adenosyl-L-methionine <=> S-Adenosylmethioninamine. S-Adenosyl-L-methionine + H+ <=> S-Adenosylmethioninamine + CO2 (R00178, EC 4.1.1.50). Catalysed by S-adenosylmethionine decarboxylase: speD (QNK12_24190), speD (QNK12_24650).
(3) S-Adenosylmethioninamine <=> 5'-Methylthioadenosine. S-Adenosylmethioninamine + Putrescine <=> 5'-Methylthioadenosine + Spermidine (R01920, EC 2.5.1.16). Catalysed by spermidine synthase: speE (QNK12_30475).
(4) 5'-Methylthioadenosine <=> 5-Methylthio-D-ribose. 5'-Methylthioadenosine + H2O <=> Adenine + 5-Methylthio-D-ribose (R01401, EC 3.2.2.9). Catalysed by adenosylhomocysteine nucleosidase: mtnN (QNK12_23495).
(5) 5-Methylthio-D-ribose <=> S-Methyl-5-thio-D-ribose 1-phosphate. ATP + 5-Methylthio-D-ribose <=> ADP + S-Methyl-5-thio-D-ribose 1-phosphate (R04143, EC 2.7.1.100). Catalysed by 5-methylthioribose kinase: mtnK (QNK12_07975).
